Pantothenate and CoA biosynthesis in Azobacteroides pseudotrichonymphae genomovar. CFP2
Subsystem of Path2Models BMID000000141233, a genome-scale metabolic model of Azobacteroides pseudotrichonymphae genomovar. CFP2. It holds 17 reactions and 12 genes.
The model assigns no subsystems; reactions are grouped by the KEGG pathway of their KEGG reaction, so a group may be only a fragment of its pathway. Arrows are two-way because the pipeline did not curate directions.

reaction | equation | compartment | EC | gene rule | PMID
pyruvate:pyruvate acetaldehydetransferase (decarboxylating) | H(+) + 2 pyruvate ⇌ CO(2) + 2-acetyllactate | intracellular | 2.2.1.6, 4.1.3.18 | CFPG_605 or CFPG_606 | -
2,3-Dihydroxy-3-methylbutanoate:NADP+ oxidoreductase (isomerizing) | H(+) + 2-acetyllactate + NADPH ⇌ NADP(+) + 2,3-dihydroxy-3-methylbutanoate | intracellular | 1.1.1.86 | CFPG_336 | -
2,3-Dihydroxy-3-methylbutanoate hydro-lyase | 2,3-dihydroxy-3-methylbutanoate ⇌ H2O + 3-methyl-2-oxobutanoate | intracellular | 4.2.1.9 | CFPG_310 | -
L-Valine:2-oxoglutarate aminotransferase | 3-methyl-2-oxobutanoate + L-glutamate ⇌ L-valine zwitterion + 2-oxoglutarate | intracellular | 2.6.1.42, 2.6.1.6 | CFPG_253 | -
5,10-Methylenetetrahydrofolate:3-methyl-2-oxobutanoate hydroxymethyltransferase | (6R)-5,10-methylenetetrahydrofolate + H2O + 3-methyl-2-oxobutanoate ⇌ (6S)-5,6,7,8-tetrahydrofolate + 2-dehydropantoate | intracellular | 2.1.2.11 | CFPG_745 | -
L-aspartate 1-carboxy-lyase (beta-alanine-forming) | H(+) + L-aspartate(1-) ⇌ CO(2) + beta-alanine zwitterion | intracellular | 4.1.1.11, 4.1.1.15 | CFPG_155 | -
(R)-Pantoate:beta-alanine ligase (AMP-forming) | H(+) + diphosphate(3-) + AMP + (R)-pantothenate ⇌ beta-alanine zwitterion + ATP + (R)-pantoate | intracellular | 6.3.2.1 | CFPG_737 | -
Pantothenate amidohydrolase | H2O + (R)-pantothenate ⇌ beta-alanine zwitterion + (R)-pantoate | intracellular | 3.5.1.22 | CFPG_737 | -
N-[(R)-4'-Phosphopantothenoyl]-L-cysteine carboxy-lyase | H(+) + N-[(R)-4-phosphonatopantothenoyl]-L-cysteinate ⇌ CO(2) + D-pantetheine 4'-phosphate | intracellular | 4.1.1.36 | CFPG_609 | -
ATP:pantothenate 4'-phosphotransferase | H(+) + D-pantetheine 4'-phosphate + ADP ⇌ pantetheine + ATP | intracellular | 2.7.1.33, 2.7.1.34 | CFPG_023 | -
ATP:pantetheine-4'-phosphate adenylyltransferase | H(+) + ATP + D-pantetheine 4'-phosphate ⇌ diphosphate(3-) + 3'-dephospho-CoA(2-) | intracellular | 2.7.7.3 | CFPG_106 | -
ATP:dephospho-CoA 3'-phosphotransferase | H(+) + CoA + ADP ⇌ ATP + 3'-dephospho-CoA(2-) | intracellular | 2.7.1.24 | CFPG_163 | -
Dephospho-CoA nucleotidohydrolase | H2O + 3'-dephospho-CoA(2-) ⇌ 2 H(+) + AMP + D-pantetheine 4'-phosphate | intracellular | 3.6.1.9 | CFPG_106 | -
(R)-4'-Phosphopantothenate:L-cysteine ligase | H(+) + diphosphate(3-) + AMP + N-[(R)-4-phosphonatopantothenoyl]-L-cysteinate ⇌ ATP + (R)-4'-phosphopantothenate + L-cysteine zwitterion | intracellular | 6.3.2.5 | CFPG_609 | -
(R)-4'-Phosphopantothenate:L-cysteine ligase | (R)-4'-phosphopantothenate + L-cysteine zwitterion + CTP(3-) ⇌ H(+) + diphosphate(3-) + CMP + N-[(R)-4-phosphonatopantothenoyl]-L-cysteinate | intracellular | 6.3.2.5 | CFPG_609 | -
ATP:pantothenate 4'-phosphotransferase | H(+) + N-[(R)-4-phosphonatopantothenoyl]-L-cysteinate + ADP ⇌ ATP + N-[(R)-pantothenoyl]-L-cysteinate | intracellular | 2.7.1.33 | CFPG_023 | -
ATP:pantothenate 4'-phosphotransferase | H(+) + (R)-4'-phosphopantothenate + ADP ⇌ ATP + (R)-pantothenate | intracellular | 2.7.1.33 | CFPG_023 | -

Genes: CFPG_253, CFPG_310, CFPG_605, CFPG_606, CFPG_737, CFPG_155, CFPG_163, CFPG_023, CFPG_609, CFPG_745, CFPG_336, CFPG_106